260223_iJN1463_updated_6 (AzizBenA/iJN1463_plastic_producer): Cell Envelope Biosynthesis, Lipid A Biosynthesis
Organism: Pseudomonas putida KT2440
15 reactions and 14 genes.
The model file names no subsystems; reactions are grouped by the subsystem or pathway that their identifiers have in BiGG, VMH, KEGG or MetaCyc, so a group may be only a fragment of its pathway.

1. UDP N acetylglucosamine acyltransferase  hydroxydecanoyl (UAGAAT2_1)
   (R)-3-Hydroxydecanoyl-[acyl-carrier protein] + UDP-N-acetyl-D-glucosamine <-> Acyl carrier protein + UDP 3 O 3 hydroxydecanoyl N acetylglucosamine  (cytosol)
   Genes: acpP and lpxA

2. UDP 3 O acetylglucosamine deacetylase  hydroxydecanoil (UHGADA2_1)
   H2O + UDP 3 O 3 hydroxydecanoyl N acetylglucosamine -> Acetate + UDP 3 O 3 hydroxydecanoyl D glucosamine  (cytosol)
   Genes: lpxC

3. UDP 3 O  3 hydroxymyristoyl glucosamine acyltransferase (U23GAAT2_1)
   (R)-3-Hydroxydodecanoyl-[acyl-carrier protein] + UDP 3 O 3 hydroxydecanoyl D glucosamine -> Acyl carrier protein + H+ + UDP 2 3 3 hydroxydode decanoyl glucosamine  (cytosol)
   Genes: lpxD

4. Lipid A disaccaride synthase (LPADSS2_1)
   2 3 3 hydroxydode decanoyl beta D glucosaminyl 1 phosphate + UDP 2 3 3 hydroxydode decanoyl glucosamine -> H+ + Lipid A Disaccharide dode and decanoyl + UDP  (cytosol)
   Genes: lpxB

5. Tetraacyldisaccharide 4 kinase (TDSK2)
   ATP + Lipid A Disaccharide dode and decanoyl -> ADP + H+ + Lipid IV A pseudomonas 2 3 2 3 Bis beta hydroxydeca dodecayl D glucosaminyl 1 6 beta D glucosamine 1 4 bisphosphate  (cytosol)
   Genes: lpxK

6. Endotoxin Synthesis  lauroyl transferase kdo independent (EDTXS5_kt)
   Dodecanoyl-ACP (n-C12:0ACP) + Lipid IV A pseudomonas 2 3 2 3 Bis beta hydroxydeca dodecayl D glucosaminyl 1 6 beta D glucosamine 1 4 bisphosphate -> Acyl carrier protein + Lipid IV A with laurate  (cytosol)
   Genes: PP_0063 or htrB

7. Endotoxin Synthesis  myristoyl transferase  2  kdo independent (EDTXS6_kt)
   Dodecanoyl-ACP (n-C12:0ACP) + Lipid IV A with laurate -> Acyl carrier protein + Lipid A without kdo  (cytosol)
   Genes: PP_0063 or htrB

8. 3 deoxy D manno octulosonic acid transferase (MOAT_kt)
   CMP-3-deoxy-D-manno-octulosonate + Lipid IV A pseudomonas 2 3 2 3 Bis beta hydroxydeca dodecayl D glucosaminyl 1 6 beta D glucosamine 1 4 bisphosphate -> CMP + H+ + KDO lipid IV A pseudomonas  (cytosol)
   Genes: waaA

9. 3 deoxy D manno octulosonic acid transferase (MOAT2_kt)
   CMP-3-deoxy-D-manno-octulosonate + KDO lipid IV A pseudomonas -> CMP + H+ + KDO 2 lipid IV A pseudomonas  (cytosol)
   Genes: waaA

10. Endotoxin Synthesis  lauroyl transferase (EDTXS1_kt)
   Dodecanoyl-ACP (n-C12:0ACP) + KDO 2 lipid IV A pseudomonas -> Acyl carrier protein + KDO 2 lipid IV A kt with laurate  (cytosol)
   Genes: htrB or PP_0063

11. Endotoxin Synthesis  myristoyl transferase (EDTXS2_kt)
   Dodecanoyl-ACP (n-C12:0ACP) + KDO 2 lipid IV A kt with laurate -> Acyl carrier protein + KDO 2 lipid A  (cytosol)
   Genes: PP_0063 or htrB

12. Kdo 2  hexa acyl lipid A hydroxylase (LIPAH)
   2 2-Oxoglutarate + KDO 2 lipid A + 2 O2 -> 2 CO2 + KDO 2 lipid A hydroxilated + 2 Succinate  (cytosol)
   Genes: lpxOA or PP_4570

13. Heptosyltransferase I  LPS core synthesis (HEPT1_kt)
   ADP-L-glycero-D-manno-heptose + KDO 2 lipid A hydroxilated -> ADP + H+ + Heptosyl kdo2 lipidA from pseudomonas  (cytosol)
   Genes: waaC

14. Heptosyltransferase II  LPS core synthesis (HEPT2_kt)
   ADP-L-glycero-D-manno-heptose + Heptosyl kdo2 lipidA from pseudomonas -> ADP + H+ + Heptosyl heptosyl kdo2 lipidA from pseudomonas  (cytosol)
   Genes: waaF

15. UDP sugar hydrolase pseudomonas specific (USHD1)
   H2O + UDP 2 3 3 hydroxydode decanoyl glucosamine -> 2 H+ + 2 3 3 hydroxydode decanoyl beta D glucosaminyl 1 phosphate + UMP  (cytosol)
   Genes: lpxH

Genes: htrB, PP_0063, waaC, waaF, lpxOA, PP_4570, lpxB, waaA, lpxK, lpxD, acpP, lpxA, lpxC, lpxH